One subsystem of bin_176 (David-Lee86/min-com-choc), a genome-scale metabolic model of an organism or community that the file does not name: 9 reactions and 9 genes.

1. 5-Formyltetrahydrofolate cyclo-ligase (ADP-forming)
   a (6S)-5-formyltetrahydrofolate + ATP => a 5,10-methenyltetrahydrofolate + ADP + phosphate  (cytosol)
   Genes: bin_176_contig6_18183_18560_-

2. 5,10-Methenyltetrahydrofolate 5-hydrolase(decyclizing)
   a 5,10-methenyltetrahydrofolate + H2O <=> an N10-formyltetrahydrofolate + H+  (cytosol)
   Genes: (bin_176_contig13_62589_62786_+) or (bin_176_contig13_61913_62575_+)

3. 5,10-methylenetetrahydrofolate:NADP+ oxidoreductase
   a 5,10-methylenetetrahydrofolate + NADP+ <=> a 5,10-methenyltetrahydrofolate + NADPH  (cytosol)
   Genes: (bin_176_contig13_62589_62786_+) or (bin_176_contig13_61913_62575_+)

4. 5,10-Methylenetetrahydrofolate:dUMP C-methyltransferase
   a 5,10-methylenetetrahydrofolate + dUMP => dTMP + a 7,8-dihydrofolate  (cytosol)
   Genes: (bin_176_contig13_60976_61245_-) or (bin_176_contig13_60282_60938_-)

5. 5,6,7,8-Tetrahydrofolate:NADP+ oxidoreductase
   a 7,8-dihydrofolate + NADPH + H+ => a tetrahydrofolate + NADP+  (cytosol)
   Genes: bin_176_contig6_36381_36878_-

6. 5,10-Methylenetetrahydrofolate:glycine hydroxymethyltransferase
   L-serine + a tetrahydrofolate <=> glycine + a 5,10-methylenetetrahydrofolate + H2O  (cytosol)
   Genes: bin_176_contig6_18647_19879_-

7. glycine synthase
   glycine + a tetrahydrofolate + NAD+ => a 5,10-methylenetetrahydrofolate + ammonium + CO2 + NADH  (cytosol)

8. RXN-22438
   a 5,10-methylenetetrahydrofolate + NADH + H+ => a 5-methyltetrahydrofolate + NAD+  (cytosol)

9. methionine synthase
   L-homocysteine + a 5-methyltetrahydrofolate => L-methionine + a tetrahydrofolate  (cytosol)
   Genes: (bin_176_contig11_75658_75918_-) or (bin_176_contig11_75911_77935_-)

Subsystem: N10-formyl-tetrahydrofolate biosynthesis